Phycisphaera-mikurensis (paromita98/RECONSTRUCTION-OF-GENOME-SCALE-METABOLIC-MODEL): 1,2-dichlorobenzene degradation
Organism: Phycisphaera mikurensis
4 reactions.

- H+ + O2 + NADH + Trichlorobenzene A -> NAD + 3,4,6-Trichloro-cis-1,2-dihydroxycyclohexa-3,5-diene in the cytosol. rxn04646 (EC 1.14.12.26), no gene assigned.
- H+ + O2 + NADH + Chlorobenzene -> NAD + 3-Chloro-cis-1,2-dihydroxycyclohexa-3,5-diene in the cytosol. rxn04671 (EC 1.14.12.26), no gene assigned.
- H+ + O2 + NADH + 1,3-Dichlorobenzene -> NAD + (1R,2S)-3,5-dichlorocyclohexa-3,5-diene-1,2-diol in the cytosol. RXN-9853 (EC 1.14.12.26), no gene assigned.
- H+ + O2 + NADH + o-Dichlorobenzene -> NAD + (1R,2S)-3,4-dichlorocyclohexa-3,5-diene-1,2-diol in the cytosol. RXN-9878 (EC 1.14.12.26), no gene assigned.